A KEGG organism pathway
Organism: Lysinibacillus sp. OF-1 (Prokaryotes > Bacteria > Bacilli > Lysinibacillus)
The steps and any description are KEGG's general ones. This genome's genes are matched to them by orthology.
Only part of this genome's gene assignments is listed here.

Reaction sequence 1 (genes listed for only part of it):
1. Pantothenate => D-4'-Phosphopantothenate. ATP + Pantothenate <=> ADP + D-4'-Phosphopantothenate (R03018, EC 2.7.1.33). Catalysed by type II pantothenate kinase: coaW (NV349_08005).
2. D-4'-Phosphopantothenate => (R)-4'-Phosphopantothenoyl-L-cysteine. Reaction R04230 or R04231.
3. (R)-4'-Phosphopantothenoyl-L-cysteine => Pantetheine 4'-phosphate. Reaction R03269.
4. Pantetheine 4'-phosphate <=> Dephospho-CoA. ATP + Pantetheine 4'-phosphate <=> Diphosphate + Dephospho-CoA (R03035, EC 2.7.7.3). Catalysed by pantetheine-phosphate adenylyltransferase: coaD (NV349_04480).
5. Dephospho-CoA => CoA. ATP + Dephospho-CoA <=> ADP + CoA (R00130, EC 2.7.1.24). Catalysed by dephospho-CoA kinase: coaE (NV349_16860).

Reaction sequence 2 (genes listed for only part of it):
1. L-Valine <=> 3-Methyl-2-oxobutanoic acid. Reaction R01214.
2. 3-Methyl-2-oxobutanoic acid => 2-Dehydropantoate. 5,10-Methylenetetrahydrofolate + 3-Methyl-2-oxobutanoic acid + H2O <=> Tetrahydrofolate + 2-Dehydropantoate (R01226, EC 2.1.2.11). Catalysed by 3-methyl-2-oxobutanoate hydroxymethyltransferase: panB (NV349_07310).
3. 2-Dehydropantoate <=> (R)-Pantoate. Reaction R02472.
4. New starting compound: L-Aspartate => beta-Alanine. L-Aspartate <=> beta-Alanine + CO2 (R00489, EC 4.1.1.11). Catalysed by aspartate 1-decarboxylase: panD (NV349_07320).
5. (R)-Pantoate + beta-Alanine => Pantothenate. ATP + (R)-Pantoate + beta-Alanine <=> AMP + Diphosphate + Pantothenate (R02473, EC 6.3.2.1). Catalysed by pantoate--beta-alanine ligase: panC (NV349_07315).

Further reactions:
- CoA + Apo-[acyl-carrier protein] => Acyl-carrier protein + Adenosine 3',5'-bisphosphate. CoA + Apo-[acyl-carrier protein] <=> Adenosine 3',5'-bisphosphate + Acyl-carrier protein (R01625, EC 2.7.8.7). Catalysed by holo-[acyl-carrier protein] synthase: acpS (NV349_20765).
- Pyruvate => (S)-2-Acetolactate. (S)-2-Acetolactate + CO2 <=> 2 Pyruvate (R00226, EC 2.2.1.6). Catalysed by acetolactate synthase I/II/III large subunit: ilvB (NV349_13180); acetolactate synthase I/III small subunit: ilvN (NV349_13175).
- (S)-2-Acetolactate => (R)-2,3-Dihydroxy-3-methylbutanoate. (R)-2,3-Dihydroxy-3-methylbutanoate + NADP+ <=> (S)-2-Acetolactate + NADPH + H+ (R04439, EC 1.1.1.86). Catalysed by ketol-acid reductoisomerase: ilvC (NV349_13170).
- (R)-2,3-Dihydroxy-3-methylbutanoate => 3-Methyl-2-oxobutanoic acid. (R)-2,3-Dihydroxy-3-methylbutanoate <=> 3-Methyl-2-oxobutanoic acid + H2O (R04441, EC 4.2.1.9). Catalysed by dihydroxy-acid dehydratase: ilvD (NV349_13185).
- 5,6-Dihydrouracil <=> Uracil. 5,6-Dihydrouracil + NAD+ <=> Uracil + NADH + H+ (R00977, EC 1.3.1.1). Catalysed by dihydropyrimidine dehydrogenase (NAD+) subunit PreA: preA (NV349_07400).
- 5,6-Dihydrouracil => 3-Ureidopropionate. 5,6-Dihydrouracil + H2O <=> 3-Ureidopropionate (R02269, EC 3.5.2.2). Catalysed by dihydropyrimidinase: hydA (NV349_07390).
- Pantetheine => Pantetheine 4'-phosphate. ATP + Pantetheine <=> ADP + Pantetheine 4'-phosphate (R02971, EC 2.7.1.33). Catalysed by type II pantothenate kinase: coaW.
- N-((R)-Pantothenoyl)-L-cysteine => (R)-4'-Phosphopantothenoyl-L-cysteine. ATP + N-((R)-Pantothenoyl)-L-cysteine <=> ADP + (R)-4'-Phosphopantothenoyl-L-cysteine (R04391, EC 2.7.1.33). Catalysed by type II pantothenate kinase: coaW.

This pathway is Pantothenate and CoA biosynthesis - Lysinibacillus sp. OF-1.
KEGG pathway lyo00770
Class: Metabolism > Metabolism of cofactors and vitamins

Modules complete in this genome:
- Pyrimidine degradation, uracil => beta-alanine, thymine => 3-aminoisobutanoate (M00046)
- Coenzyme A biosynthesis, pantothenate => CoA (M00120)
